Fatty acid biosynthesis in Cellulophaga baltica 18
Subsystem of KBase model GCF_000468615.2, a genome-scale metabolic model of Cellulophaga baltica 18. It holds 29 reactions and 18 genes.
The model file names no subsystems; reactions are grouped by the subsystem or pathway that their identifiers have in BiGG, VMH, KEGG or MetaCyc, so a group may be only a fragment of its pathway.

1. biotin-carboxyl-carrier-protein:carbon-dioxide ligase (ADP-forming), EC 6.3.4.14
   ATP + H2CO3 + Holo-[carboxylase] <=> ADP + Phosphate + H+ + Carboxybiotin-carboxyl-carrier protein  (cytosol)
   Genes: accC [M666_RS04440] and accB [M666_RS04445]
   KEGG R04385

2. Dodecanoyl-[acyl-carrier protein]:malonyl-CoA C-acyltransferase(decarboxylating, oxoacyl- and enoyl-reducing), EC 1.3.1.9, 2.3.1.86
   NADH + 2 H+ + (2E)-Dodecenoyl-[acp] => NAD + Dodecanoyl-ACP  (cytosol)
   Genes: M666_RS17650
   KEGG R04724

3. dodecanoyl-[acyl-carrier-protein]:malonyl-[acyl-carrier-protein] C-acyltransferase (decarboxylating), EC 2.3.1.179, 2.3.1.180, 2.3.1.41
   Dodecanoyl-ACP + Malonyl-acyl-carrierprotein- => CO2 + 3-oxotetradecanoyl-acp + ACP  (cytosol)
   Genes: M666_RS03360 and fabF [M666_RS04085] and M666_RS01565 and M666_RS04450 and fabF [M666_RS10080] and M666_RS09370
   KEGG R04726

4. (3R)-3-Hydroxytetradecanoyl-[acyl-carrier-protein]:NADP+ oxidoreductase, EC 1.1.1.100, 2.3.1.85, 2.3.1.86
   NADP + HMA <=> NADPH + 3-oxotetradecanoyl-acp  (cytosol)
   Genes: M666_RS01140 and M666_RS13110 and fabG [M666_RS17180] and M666_RS04145 and M666_RS10700 and M666_RS15565 and M666_RS18095 and M666_RS14370
   KEGG R04566

5. [Acyl-carrier-protein] acetyltransferase
   CoA + H+ + hexadecanoyl-acp <=> Palmitoyl-CoA + ACP  (cytosol)
   Genes: fabD [M666_RS07855]

6. Malonyl-CoA:[acyl-carrier-protein] S-malonyltransferase, EC 2.3.1.39, 2.3.1.85, 2.3.1.86
   H+ + Malonyl-CoA + ACP <=> CoA + Malonyl-acyl-carrierprotein-  (cytosol)
   Genes: fabD [M666_RS07855]
   KEGG R01626

7. butyryl-[acyl-carrier protein]:malonyl-[acyl-carrier-protein] C-acyltransferase (decarboxylating), EC 2.3.1.179, 2.3.1.180, 2.3.1.41
   Butyryl-ACP + Malonyl-acyl-carrierprotein- => CO2 + 3-Oxohexanoyl-[acp] + ACP  (cytosol)
   Genes: M666_RS03360 and fabF [M666_RS04085] and M666_RS01565 and M666_RS04450 and fabF [M666_RS10080] and M666_RS09370
   KEGG R04952

8. (3R)-3-Hydroxyhexanoyl-[acyl-carrier-protein]:NADP+ oxidoreductase, EC 1.1.1.100, 2.3.1.85, 2.3.1.86
   NADP + D-3-Hydroxyhexanoyl-[acp] <=> NADPH + 3-Oxohexanoyl-[acp]  (cytosol)
   Genes: M666_RS13110 and M666_RS01140 and M666_RS15565 and fabG [M666_RS17180] and M666_RS04145 and M666_RS18095 and M666_RS14370 and M666_RS10700
   KEGG R04953

9. acetyl-CoA:[acyl-carrier-protein] S-acetyltransferase, EC 2.3.1.179, 2.3.1.180, 2.3.1.38
   Acetyl-CoA + ACP <=> CoA + Acetyl-ACP  (cytosol)
   Genes: M666_RS03360 and fabF [M666_RS04085] and M666_RS01565 and M666_RS04450 and fabF [M666_RS10080] and M666_RS09370
   KEGG R01624

10. Acyl-[acyl-carrier-protein]:malonyl-[acyl-carrier-protein] C-acyltransferase (decarboxylating), EC 2.3.1.179, 2.3.1.180, 2.3.1.41
   Malonyl-acyl-carrierprotein- + Acetyl-ACP => CO2 + Acetoacetyl-ACP + ACP  (cytosol)
   Genes: M666_RS03360 and fabF [M666_RS04085] and M666_RS01565 and M666_RS04450 and fabF [M666_RS10080] and M666_RS09370
   KEGG R04355

11. (3R)-3-Hydroxybutanoyl-[acyl-carrier protein]:NADP+ oxidoreductase, EC 1.1.1.100, 2.3.1.85, 2.3.1.86
   NADP + (R)-3-Hydroxybutanoyl-[acyl-carrier protein] <=> NADPH + Acetoacetyl-ACP  (cytosol)
   Genes: M666_RS01140 and M666_RS13110 and fabG [M666_RS17180] and M666_RS04145 and M666_RS10700 and M666_RS15565 and M666_RS18095 and M666_RS14370
   KEGG R04533

12. fatty-acyl-ACP synthase (n-C14:0ACP), mitochondrial
   H2O + 2 NADP + CO2 + Myristoyl-ACP + ACP => 2 NADPH + 2 H+ + Dodecanoyl-ACP + Malonyl-acyl-carrierprotein-  (cytosol)

13. hexanoyl-[acyl-carrier protein]:malonyl-[acyl-carrier-protein] C-acyltransferase (decarboxylating), EC 2.3.1.179, 2.3.1.180, 2.3.1.41
   H+ + Hexanoyl-ACP + Malonyl-acyl-carrierprotein- => CO2 + 3-oxooctanoyl-acp + ACP  (cytosol)
   Genes: M666_RS03360 and fabF [M666_RS04085] and M666_RS01565 and M666_RS04450 and fabF [M666_RS10080] and M666_RS09370
   KEGG R04957

14. (3R)-3-Hydroxyoctanoyl-[acyl-carrier-protein]:NADP+ oxidoreductase, EC 1.1.1.100, 2.3.1.85, 2.3.1.86
   NADP + (R)-3-Hydroxyoctanoyl-[acyl-carrier protein] <=> NADPH + H+ + 3-oxooctanoyl-acp  (cytosol)
   Genes: M666_RS13110 and M666_RS01140 and fabG [M666_RS17180] and M666_RS04145 and M666_RS10700 and M666_RS15565 and M666_RS18095 and M666_RS14370
   KEGG R04536

15. Decanoyl-[acyl-carrier protein]:malonyl-[acyl-carrier-protein] C-acyltransferase (decarboxylating), EC 2.3.1.179, 2.3.1.180, 2.3.1.41
   Decanoyl-ACP + Malonyl-acyl-carrierprotein- => CO2 + 3-oxododecanoyl-acp + ACP  (cytosol)
   Genes: M666_RS03360 and fabF [M666_RS04085] and M666_RS01565 and M666_RS04450 and fabF [M666_RS10080] and M666_RS09370
   KEGG R04963

16. (3R)-3-Hydroxydodecanoyl-[acyl-carrier-protein]:NADP+ oxidoreductase, EC 1.1.1.100, 2.3.1.85, 2.3.1.86
   NADP + D-3-Hydroxydodecanoyl-[acp] <=> NADPH + 3-oxododecanoyl-acp  (cytosol)
   Genes: M666_RS01140 and M666_RS13110 and M666_RS15565 and fabG [M666_RS17180] and M666_RS04145 and M666_RS18095 and M666_RS14370 and M666_RS10700
   KEGG R04964

17. Tetradecanoyl-[acyl-carrier protein]:malonyl-[acyl-carrier-protein] C-acyltransferase (decarboxylating), EC 2.3.1.179, 2.3.1.180, 2.3.1.41
   Myristoyl-ACP + Malonyl-acyl-carrierprotein- => CO2 + 3-oxohexadecanoyl-acp + ACP  (cytosol)
   Genes: M666_RS03360 and fabF [M666_RS04085] and M666_RS01565 and M666_RS04450 and fabF [M666_RS10080] and M666_RS09370
   KEGG R04968

18. (3R)-3-Hydroxypalmitoyl-[acyl-carrier-protein]:NADP+ oxidoreductase, EC 1.1.1.100, 2.3.1.85, 2.3.1.86
   NADP + R-3-hydroxypalmitoyl-acyl-carrierprotein- <=> NADPH + 3-oxohexadecanoyl-acp  (cytosol)
   Genes: M666_RS13110 and M666_RS01140 and M666_RS04145 and fabG [M666_RS17180] and M666_RS15565 and M666_RS18095 and M666_RS14370 and M666_RS10700
   KEGG R04543

19. Octanoyl-[acyl-carrier protein]:malonyl-[acyl-carrier-protein] C-acyltransferase (decarboxylating), EC 2.3.1.179, 2.3.1.180, 2.3.1.41
   Octanoyl-ACP + Malonyl-acyl-carrierprotein- => CO2 + 3-oxodecanoyl-acp + ACP  (cytosol)
   Genes: M666_RS03360 and fabF [M666_RS04085] and M666_RS01565 and M666_RS04450 and fabF [M666_RS10080] and M666_RS09370
   KEGG R04960

20. (3R)-3-Hydroxydecanoyl-[acyl-carrier-protein]:NADP+ oxidoreductase, EC 1.1.1.100, 2.3.1.85, 2.3.1.86
   NADP + (R)-3-Hydroxydecanoyl-[acyl-carrier protein] <=> NADPH + H+ + 3-oxodecanoyl-acp  (cytosol)
   Genes: M666_RS13110 and M666_RS01140 and M666_RS04145 and fabG [M666_RS17180] and M666_RS15565 and M666_RS18095 and M666_RS14370 and M666_RS10700
   KEGG R04534

21. Decanoyl-[acyl-carrier protein]:malonyl-CoA C-acyltransferase(decarboxylating, oxoacyl- and enoyl-reducing), EC 1.3.1.9, 2.3.1.86
   NADH + 2 H+ + (2E)-Decenoyl-[acp] => NAD + Decanoyl-ACP  (cytosol)
   Genes: M666_RS17650
   KEGG R04961

22. Butyryl-[acyl-carrier protein]:malonyl-CoA C-acyltransferase(decarboxylating, oxoacyl- and enoyl-reducing), EC 1.3.1.9, 2.3.1.86
   NADH + 2 H+ + But-2-enoyl-[acyl-carrier protein] => NAD + Butyryl-ACP  (cytosol)
   Genes: M666_RS17650
   KEGG R04429

23. rxn07579, EC 1.3.1.-, 1.3.1.9
   NADH + H+ + (2E)-Octadecenoyl-[acp] <=> NAD + Stearoyl-[acyl-carrier protein]  (cytosol)
   Genes: M666_RS17650
   KEGG R07765

24. fatty-acid--CoA ligase (hexadecenoate), peroxisomal
   ATP + CoA + hexadecenoate => PPi + AMP + Hexadecenoyl-CoA  (cytosol)
   Genes: M666_RS18265

25. Octanoyl-[acyl-carrier protein]:malonyl-CoA C-acyltransferase(decarboxylating, oxoacyl- and enoyl-reducing), EC 1.3.1.9, 2.3.1.86
   NADH + H+ + (2E)-Octenoyl-[acp] => NAD + Octanoyl-ACP  (cytosol)
   Genes: M666_RS17650
   KEGG R04958

26. Palmitate:CoA ligase (AMP-forming), EC 6.2.1.3
   ATP + CoA + Palmitate => PPi + AMP + H+ + Palmitoyl-CoA  (cytosol)
   Genes: M666_RS18265
   KEGG R01280

27. Hexadecanoyl-[acyl-carrier protein]:malonyl-CoA C-acyltransferase(decarboxylating, oxoacyl- and enoyl-reducing), EC 1.3.1.9, 2.3.1.86
   NADH + H+ + (2E)-Hexadecenoyl-[acp] => NAD + hexadecanoyl-acp  (cytosol)
   Genes: M666_RS17650
   KEGG R04969

28. Tetradecanoyl-[acyl-carrier protein]:malonyl-CoA C-acyltransferase(decarboxylating, oxoacyl- and enoyl-reducing), EC 1.3.1.9, 2.3.1.86
   NADH + 2 H+ + (2E)-Tetradecenoyl-[acp] => NAD + Myristoyl-ACP  (cytosol)
   Genes: M666_RS17650
   KEGG R04966

29. Hexanoyl-[acyl-carrier protein]:malonyl-CoA C-acyltransferase(decarboxylating, oxoacyl- and enoyl-reducing), EC 1.3.1.9, 2.3.1.86
   NADH + H+ + (2E)-Hexenoyl-[acp] => NAD + Hexanoyl-ACP  (cytosol)
   Genes: M666_RS17650
   KEGG R04955